AGORA2 Rhodococcus equi ATCC 33707: Reactions with no subsystem
Organism: Rhodococcus equi ATCC 33707
28 reactions and 59 genes.

1. ATP synthase (four protons for one ATP) (ATPS4), EC 3.6.3.14
   ADP [cytosol] + 4 H+ [extracellular space] + phosphate [cytosol] -> ATP [cytosol] + H2O [cytosol] + 3 H+ [cytosol]
   Genes: 525370.3.peg.979 and 525370.3.peg.980 and 525370.3.peg.981 and 525370.3.peg.982 and 525370.3.peg.983 and 525370.3.peg.984 and 525370.3.peg.985 and 525370.3.peg.986

2. cytochrome-c oxidase (2 protons) (CYO1b), EC 1.9.3.1
   2 Ferrocytochrome C + 2 H+ + 0.5 O2 -> 2 Ferricytochrome c + H2O  (cytosol)
   Genes: ((g.26854.CDS.4676)) or ((g.26854.CDS.3049 or g.26854.CDS.1517 or g.26854.CDS.3642)) or ((g.26854.CDS.4634))

3. cytochrome-c oxidase (H+/e- = 2) (CYOO3), EC 1.9.3.1
   2 Ferrocytochrome C [cytosol] + 6 H+ [cytosol] + 0.5 O2 [cytosol] -> 2 Ferricytochrome c [cytosol] + H2O [cytosol] + 4 H+ [extracellular space]
   Genes: (g.26854.CDS.4634) and (g.26854.CDS.1517 or g.26854.CDS.3642 or g.26854.CDS.3049) and (g.26854.CDS.4676)

4. cytochrome oxidase bd (ubiquinol-8: 2 protons) (CYTBD), EC 1.10.3.14
   2 H+ [cytosol] + 0.5 O2 [cytosol] + Ubiquinol-8 [cytosol] -> H2O [cytosol] + 2 H+ [extracellular space] + Ubiquinone-8 [cytosol]
   Genes: 525370.3.2193.peg or 525370.3.2194_17.peg

5. formate dehydrogenase (quinone-8: 2 protons) (FDH2), EC 1.1.5.6
   Formate [cytosol] + 3 H+ [cytosol] + Ubiquinone-8 [cytosol] -> CO2 [cytosol] + 2 H+ [extracellular space] + Ubiquinol-8 [cytosol]
   Genes: (g.26854.CDS.3612) and (g.26854.CDS.3840 or g.26854.CDS.3179 or g.26854.CDS.3924)

6. FMNH2-dependent monooxygenase (FDMO), EC 1.14.14.5
   Reduced FMN + Isethionic acid + O2 -> FMN + glycolaldehyde + H2O + H+ + Sulfite  (cytosol)
   Genes: g.26854.CDS.1624 or g.26854.CDS.4882 or g.26854.CDS.1333 or g.26854.CDS.4152

7. FMNH2-dependent monooxygenase (methanesulfonate) (FDMO2), EC 1.14.14.34, 1.14.14.5, 1.14.14.
   Reduced FMN + methanesulfonate + O2 -> formaldehyde + FMN + H2O + H+ + Sulfite  (cytosol)
   Genes: g.26854.CDS.4152 or g.26854.CDS.1624 or g.26854.CDS.1333 or g.26854.CDS.4882

8. FMNH2-dependent monooxygenase (ethanesulfonate) (FDMO3)
   ethanesulfonate + Reduced FMN + O2 -> Acetaldehyde + FMN + H2O + H+ + Sulfite  (cytosol)
   Genes: g.26854.CDS.1624 or g.26854.CDS.1333 or g.26854.CDS.4882 or g.26854.CDS.4152

9. FMNH2-dependent monooxygenase (butanesulfonate) (FDMO4), EC 1.14.14.5
   butanesulfonate + Reduced FMN + O2 -> Butanal + FMN + H2O + H+ + Sulfite  (cytosol)
   Genes: g.26854.CDS.1333 or g.26854.CDS.4882 or g.26854.CDS.1624 or g.26854.CDS.4152

10. FMN-dependent monooxygenase (hexanesulfonate) (FDMO5)
   Reduced FMN + hexanesulfonate + O2 -> FMN + H2O + H+ + hexanal + Sulfite  (cytosol)
   Genes: g.26854.CDS.4152 or g.26854.CDS.1333 or g.26854.CDS.4882 or g.26854.CDS.1624

11. FMNH2-dependent monooxygenase (sulfoacetate) (FDMO6)
   Reduced FMN + O2 + sulfoacetate -> FMN + glyoxylate + H2O + H+ + Sulfite  (cytosol)
   Genes: g.26854.CDS.1624 or g.26854.CDS.1333 or g.26854.CDS.4882 or g.26854.CDS.4152

12. Fe2 NAD oxidoreductase (FE2DH)
   2 Fe2+ + H+ + NAD+ <-> 2 Fe3+ + NADH  (cytosol)
   Genes: g.26854.CDS.4443

13. biomass499
   0.0030965 10-Formyltetrahydrofolate + 0.0030965 2-Demethylmenaquinone 8 + 0.0030965 5-Methyltetrahydrofolate + 0.0030965 acyl carrier protein + 0.025011 Peptidoglycan polymer (n subunits) + 0.0030965 Adenosylcobalamin + 0.42793 L-alanine + 0.0030965 S-Adenosyl-L-methionine + 0.2467 L-arginine + 0.20083 L-asparagine + 0.20083 L-aspartate + 40.1102 ATP + 0.0030965 calcium(2+) + 0.0030965 Chloride + 0.010648 cardiolipin (tetraoctadecanoyl, n-C18:0) + 0.010648 cardiolipin (14-methyl-hexadecanoyl, anteiso-C17) + 0.010648 cardiolipin (15-methyl-hexadecanoyl, iso-C17) + 0.0030965 CoA + 0.0030965 Co2+ + 0.084104 CTP + 0.0030965 Cu2+ + 0.076146 L-cysteine + 0.010006 dATP + 0.022029 dCTP + 0.022029 dGTP + DNA replication + 0.010006 dTTP + 0.0030965 FAD + 0.0030965 Fe2+ + 0.0030965 Fe3+ + 0.21909 L-glutamine + 0.21909 L-glutamate + 0.50987 Glycine + 0.001806 glycerol teichoic acid (n=45), linked, unsubstituted + 0.001806 glycerol teichoic acid (n=45), linked, D-ala substituted + 0.001806 glycerol teichoic acid (n=45), linked, glucose substituted + 0.0030965 Reduced glutathione + 0.13541 GTP + 35.5403 H2O + 0.079264 L-histidine + 0.2418 L-isoleucine + 0.0030965 potassium + 0.37539 L-leucine + 0.28544 L-lysine + 0.1278 L-methionine + 0.0030965 magnesium + 0.0030965 Mn2+ + 0.0030965 Menaquinone 8 + 0.0030965 NAD+ + 0.0030965 NADP+ + 0.010648 phosphatidylethanolamine (dioctadecanoyl, n-C18:0) + 0.010648 Phosphatidylethanolamine (14-methyl-hexadecanoyl, anteiso-C17) + 0.010648 Phosphatidylethanolamine (15-methyl-hexadecanoyl, iso-C17) + 0.010648 Phosphatidylglycerol (dioctadecanoyl, n-C18:0) + 0.010648 Phosphatidylglycerol (14-methyl-hexadecanoyl, anteiso-C17) + 0.010648 Phosphatidylglycerol (15-methyl-hexadecanoyl, iso-C17) + 0.15452 L-phenylalanine + 0.0030965 Protoheme + 0.18435 L-proline + Protein biosynthesis + 0.0030965 Putrescine + 0.0030965 Pyridoxal 5-phosphate + 0.0030965 Ubiquinone-8 + 0.0030965 Riboflavin + RNA transcription + 0.17946 L-serine + 0.0030965 Siroheme + 0.0030965 sulfate + 0.0030965 Spermidine + 0.001885 minor teichoic acid (acetylgalactosamine glucose phosphate, n=30) + 0.0030965 5,6,7,8-Tetrahydrofolate + 0.0030965 Thiamine diphosphate + 0.21107 L-threonine + 0.047202 L-tryptophan + 0.12068 L-tyrosine + 0.025011 Undecaprenyl diphosphate + 0.001806 UDP-D-glucuronate + 0.090832 UTP + 0.35223 L-valine + 0.0030965 Zinc -> 0.025011 Peptidoglycan polymer (n-1 subunits) + 40 ADP + 0.0030965 apoprotein + Produced biomass + 0.0030965 Cobinamide + 0.0030965 5,6-Dimethylbenzimidazole + 40 H+ + 39.9969 phosphate + 0.48459 Diphosphate  (cytosol)

14. flavin reductase (NAD) (FLVRx), EC 1.5.1.36, 1.5.1.41
   H+ + NADH + Riboflavin -> NAD+ + Reduced riboflavin  (cytosol)
   Genes: g.26854.CDS.3030

15. ferredoxin oxidoreductase (FRDOr), EC 1.18.1.2
   Reduced ferredoxin + NADP+ <-> Oxidized ferredoxin + H+ + NADPH  (cytosol)
   Genes: g.26854.CDS.1535 or g.26854.CDS.2277 or g.26854.CDS.3989 or g.26854.CDS.4858

16. hydrogenase (ubiquinone-8: 2 protons) (HYD1), EC 1.12.99.6
   Hydrogen [cytosol] + 2 H+ [cytosol] + Ubiquinone-8 [cytosol] -> 2 H+ [extracellular space] + Ubiquinol-8 [cytosol]
   Genes: ((g.26854.CDS.4225) and (g.26854.CDS.4262)) or ((g.26854.CDS.2015))

17. Hydrogenase (Demethylmenaquinone-8: 2 protons) (HYD3), EC 1.12.99.6
   2-Demethylmenaquinone 8 + Hydrogen -> 2-Demethylmenaquinol 8  (cytosol)
   Genes: (g.26854.CDS.4225) and (g.26854.CDS.4262)

18. NADH dehydrogenase (ubiquinone-8 ) (NADH5), EC 1.6.5.3
   H+ + NADH + Ubiquinone-8 -> NAD+ + Ubiquinol-8  (cytosol)
   Genes: g.26854.CDS.712 or g.26854.CDS.4753

19. NADH dehydrogenase (ubiquinone-8 & 3.5 protons) (NADH6), EC 1.6.5.3
   4.5 H+ [cytosol] + NADH [cytosol] + Ubiquinone-8 [cytosol] -> 3.5 H+ [extracellular space] + NAD+ [cytosol] + Ubiquinol-8 [cytosol]
   Genes: (g.26854.CDS.4510) and (g.26854.CDS.4151) and (g.26854.CDS.4216) and (g.26854.CDS.4840) and (g.26854.CDS.4389) and (g.26854.CDS.4464) and (g.26854.CDS.4092) and (g.26854.CDS.4811) and (g.26854.CDS.517) and (g.26854.CDS.429) and (g.26854.CDS.16) and (g.26854.CDS.129) and (g.26854.CDS.861)

20. NADH dehydrogenase (demethylmenaquinone-8 & 0 protons) (NADH9), EC 1.6.5.3
   2-Demethylmenaquinone 8 + H+ + NADH -> 2-Demethylmenaquinol 8 + NAD+  (cytosol)
   Genes: g.26854.CDS.712 or g.26854.CDS.4753

21. Nitrate reductase (Ubiquinol-8) (NO3R1), EC 1.7.99.4
   2 H+ [cytosol] + Nitrate [cytosol] + Ubiquinol-8 [cytosol] -> H2O [cytosol] + 2 H+ [extracellular space] + Nitrite [cytosol] + Ubiquinone-8 [cytosol]
   Genes: 525370.3.778_1.peg or 525370.3.779_2.peg or 525370.3.780_4.peg or 525370.3.781_3.peg

22. nitrite Reductase (NADH) (NTRIR2x), EC 1.7.1.15
   5 H+ + 3 NADH + Nitrite -> 2 H2O + 3 NAD+ + Ammonium  (cytosol)
   Genes: 525370.3.3156_49.peg or 525370.3.3157_49.peg

23. Nitrite reductase (NADP) (NTRIR2y), EC 1.7.1.4
   5 H+ + 3 NADPH + Nitrite -> 2 H2O + 3 NADP+ + Ammonium  (cytosol)
   Genes: 525370.3.3156_49.peg or 525370.3.3157_49.peg

24. Cytochrome oxidase, proton pump (Menaquinol) (CYOmq), EC 1.10.3.12
   4 H+ [cytosol] + Menaquinol 8 [cytosol] + 0.5 O2 [cytosol] -> H2O [cytosol] + 4 H+ [extracellular space] + Menaquinone 8 [cytosol]
   Genes: 525370.3.1373_6.peg or 525370.3.3261_6.peg or 525370.3.3483_6.peg or 525370.3.4322_5.peg or 525370.3.4323_8.peg or 525370.3.4328_7.peg

25. Hydrogenase (menaquinone8: 2 protons) (HYD2), EC 1.12.99.6
   Hydrogen [cytosol] + 2 H+ [cytosol] + Menaquinone 8 [cytosol] -> 2 H+ [extracellular space] + Menaquinol 8 [cytosol]
   Genes: (g.26854.CDS.4262) and (g.26854.CDS.4225)

26. cytochrome oxidase bd (menaquinol-8: 2 protons) (CYTBD2), EC 1.10.3.12
   2 H+ [cytosol] + Menaquinol 8 [cytosol] + 0.5 O2 [cytosol] -> H2O [cytosol] + 2 H+ [extracellular space] + Menaquinone 8 [cytosol]
   Genes: 525370.3.2193.peg or 525370.3.2194_17.peg

27. NADH dehydrogenase (menaquinone-8 & 0 protons) (NADH10), EC 1.6.5.3
   H+ + Menaquinone 8 + NADH -> Menaquinol 8 + NAD+  (cytosol)
   Genes: g.26854.CDS.4753 or g.26854.CDS.712

28. Nitrate reductase (Menaquinol-8) (NO3R2), EC 1.7.99.4
   2 H+ [cytosol] + Menaquinol 8 [cytosol] + Nitrate [cytosol] -> H2O [cytosol] + 2 H+ [extracellular space] + Menaquinone 8 [cytosol] + Nitrite [cytosol]
   Genes: 525370.3.778_1.peg or 525370.3.779_2.peg or 525370.3.780_4.peg or 525370.3.781_3.peg